One subsystem of Gut microbiome atlas model msp_0530, a genome-scale metabolic model of Dorea longicatena 2 (metagenomic species pangenome msp_0530): 6 reactions.
The model file names no subsystems; reactions are grouped by the subsystem or pathway that their identifiers have in BiGG, VMH, KEGG or MetaCyc, so a group may be only a fragment of its pathway.

1. beta-D-Galactosyl-1,4-beta-D-glucosylceramide galactohydrolase, EC 3.2.1.23
   H2O + LacCer → beta D-Galactose + Glucocerebroside  (cytosol)

2. D-Glucosyl-N-acylsphingosine glucohydrolase, EC 3.2.1.45
   H2O + Glucocerebroside → D-Glucose + Ceramide  (cytosol)

3. Acylneuraminyl hydrolase, EC 3.2.1.18
   H2O + GM4 → Neu5Ac + Cerebroside  (cytosol)

4. Sulfatide sulfohydrolase, EC 3.1.6.1, 3.1.6.8
   H2O + Sulfatide → Sulfate + H+ + Cerebroside  (cytosol)

5. beta-D-Galactosyl-1,4-beta-D-glucosylceramide galactohydrolase, EC 3.2.1.23
   H2O + LacCer → Galactose + Glucocerebroside  (cytosol)

6. Digalactosylceramide galactohydrolase, EC 3.2.1.22
   H2O + Digalactosylceramide → Galactose + Cerebroside  (cytosol)

Subsystem: Sphingolipid metabolism